EMBL GEMs Actinomyces gerencseriae DSM 6844: Glycolysis / Gluconeogenesis
Organism: Actinomyces gerencseriae DSM 6844
23 reactions and 31 genes.
The model file names no subsystems; reactions are grouped by the subsystem or pathway that their identifiers have in BiGG, VMH, KEGG or MetaCyc, so a group may be only a fragment of its pathway.

- Ethanol + NADP+ <=> Acetaldehyde + H+ + NADPH in the cytosol. Alcohol dehydrogenase (ethanol, NADP) (EC 1.1.1.1, 1.1.1.184, 1.1.1.2), encoded by WP_034494082.1.
- D-Glycerate 2-phosphate <=> H2O + Phosphoenolpyruvate in the cytosol. Enolase (EC 4.2.1.11), encoded by WP_026406771.1.
- ADP + H+ + Phosphoenolpyruvate => ATP + Pyruvate in the cytosol. Pyruvate kinase (EC 2.7.1.40), encoded by WP_026407071.1.
- L-Lactate + NAD+ <=> H+ + NADH + Pyruvate in the cytosol. L-lactate dehydrogenase (EC 1.1.1.27), encoded by WP_034494229.1.
- NAD+ + Dihydrolipolprotein => H+ + NADH + Lipoylprotein in the cytosol. Glycine-cleavage complex (EC 1.8.1.4), encoded by WP_026407217.1.
- GTP + Oxaloacetate => CO2 + GDP + Phosphoenolpyruvate in the cytosol. PEPCK re (EC 4.1.1.32), encoded by WP_026408397.1.
- D-Glycerate 2-phosphate <=> 3-Phospho-D-glycerate in the cytosol. Phosphoglycerate mutase (EC 5.4.2.12), encoded by WP_026406916.1 or WP_026408035.1 or WP_026408442.1 or WP_084436552.1.
- 3-Phospho-D-glycerate + ATP <=> 3-Phospho-D-glyceroyl phosphate + ADP in the cytosol. Phosphoglycerate kinase (EC 2.7.2.3), encoded by WP_026407046.1.
- Glyceraldehyde 3-phosphate + NAD+ + Phosphate <=> 3-Phospho-D-glyceroyl phosphate + H+ + NADH in the cytosol. Glyceraldehyde-3-phosphate dehydrogenase (EC 1.2.1.59), encoded by WP_026407047.1.
- D-Fructose 6-phosphate <=> Dihydroxyacetone + Glyceraldehyde 3-phosphate in the cytosol. Fructose 6-phosphate aldolase (EC 4.1.2), encoded by WP_026407818.1.
- D-Fructose 1,6-bisphosphate <=> Dihydroxyacetone phosphate + Glyceraldehyde 3-phosphate in the cytosol. Fructose-bisphosphate aldolase (EC 4.1.2.13), encoded by WP_026407380.1 or WP_026407731.1 or WP_026408403.1.
- Dihydroxyacetone phosphate <=> Glyceraldehyde 3-phosphate in the cytosol. Triose-phosphate isomerase (EC 5.3.1.1), encoded by WP_026407045.1 or WP_026407046.1.
- D-Fructose 1,6-bisphosphate + H2O => D-Fructose 6-phosphate + Phosphate in the cytosol. Fructose-bisphosphatase (EC 3.1.3.11), encoded by WP_026407908.1.
- ATP + D-Fructose 6-phosphate => ADP + D-Fructose 1,6-bisphosphate + H+ in the cytosol. Phosphofructokinase (EC 2.7.1.11), encoded by WP_026407004.1 or WP_026407130.1 or WP_026407832.1.
- D-Glucose 6-phosphate <=> D-Fructose 6-phosphate in the cytosol. Glucose-6-phosphate isomerase (EC 5.3.1.9), encoded by WP_026407034.1.
- D-Glucose 6-phosphate + H2O => D-Glucose + Phosphate in the cytosol. Glucose-6-phosphate phosphatase (EC 3.1.3.9), encoded by WP_084436340.1.
- ATP + D-Glucose => ADP + D-Glucose 6-phosphate + H+ in the cytosol. Hexokinase (D-glucose:ATP) (EC 2.7.1.2), encoded by WP_026407580.1 or WP_026407816.1 or WP_026408280.1 or WP_034494564.1.
- Glycogen => Branching glycogen in the cytosol. 1,4-alpha-glucan branching enzyme (glycogen -> bglycogen) (EC 2.4.1.18), encoded by WP_026407814.1.
- Branching glycogen + Phosphate => D-Glucose 1-phosphate in the cytosol. Glycogen phosphorylase (EC 2.4.1.1), encoded by WP_026407815.1.
- ATP + D-Glucose 1-phosphate + H+ => ADPglucose + Diphosphate in the cytosol. Glucose-1-phosphate adenylyltransferase (EC 2.7.7.27), encoded by WP_026406967.1.
- ADPglucose => ADP + Glycogen + H+ in the cytosol. Glycogen synthase (ADPGlc) (EC 2.4.1.21), no gene assigned.
- Glycogen + Phosphate => D-Glucose 1-phosphate in the cytosol. Glycogen phosphorylase, encoded by WP_026407814.1 or WP_026407815.1.
- Branching glycogen => Glycogen in the cytosol. Glycogen debranching enzyme (bglycogen -> glycogen) (EC 2.4.1.18), encoded by WP_026407207.1.

Genes: WP_034494082.1, WP_026406771.1, WP_026407818.1, WP_026407380.1, WP_026407731.1, WP_026408403.1, WP_026407908.1, WP_084436340.1, WP_026407047.1, WP_026407217.1, WP_026407814.1, WP_026407815.1, WP_026407207.1, WP_026406967.1, WP_026407580.1, WP_026407816.1, WP_026408280.1, WP_034494564.1, WP_034494229.1, WP_026408397.1, WP_026407004.1, WP_026407130.1, WP_026407832.1, WP_026407034.1, WP_026407046.1, WP_026406916.1, WP_026408035.1, WP_026408442.1, WP_084436552.1, WP_026407071.1, WP_026407045.1